# Methane metabolism - Pseudoalteromonas sp. A25
KEGG pathway psaz00680
Organism: Pseudoalteromonas sp. A25 (Prokaryotes > Bacteria > other Gammaproteobacteria > Pseudoalteromonas)
Projected from a reference pathway through KEGG orthologs, so not all of it need apply to this organism.
Class: Metabolism > Energy metabolism

Methane is metabolized principally by methanotrophs and methanogens in the global carbon cycle. Methanotrophs consume methane as the only source of carbon, while methanogens produce methane as a metabolic byproduct. Methylotrophs, which are microorganisms that can obtain energy for growth by oxidizing one-carbon compounds, such as methanol and methane, are situated between methanotrophs and methanogens. Methanogens can obtain energy for growth by converting a limited number of substrates to methane under anaerobic conditions. Three types of methanogenic pathways are known: CO2 to methane, methanol to methane, and acetate to methane. Methanogens use 2-mercaptoethanesulfonate (CoM; coenzyme M) as the terminal methyl carrier in methanogenesis and have four enzymes for CoM biosynthesis. Coenzyme B-Coenzyme M heterodisulfide reductase (Hdr), requiring for the final reaction steps of methanogenic pathway, is divided into two types: cytoplasmic HdrABC in most methanogens and membrane-bound HdrED in Methanosarcina species. In methanotrophs and methyltrophs methane is oxidized to form formaldehyde, which is at the diverging point for further oxidation to CO2 for energy source and assimilation for biosynthesis. There are three pathways that convert formaldehyde to C2 or C3 compounds: serine pathway, ribulose monophosphate pathway, and xylulose monophosphate pathway. The first two pathways are found in prokaryotes and the third is found in yeast. As a special case of methylotrophs, various amines can be used as carbon sources in trimethylamine metabolism.

[Serine biosynthesis, glycerate-3P => serine (module M00020, complete in this genome)]
Step 1: 3-Phospho-D-glycerate => 3-Phosphonooxypyruvate. 3-Phospho-D-glycerate + NAD+ <=> 3-Phosphonooxypyruvate + NADH + H+ (R01513, EC 1.1.1.95). Catalysed by D-3-phosphoglycerate dehydrogenase / 2-oxoglutarate reductase: serA (PA25_26860).
Step 2: 3-Phosphonooxypyruvate => O-Phospho-L-serine. O-Phospho-L-serine + 2-Oxoglutarate <=> 3-Phosphonooxypyruvate + L-Glutamate (R04173, EC 2.6.1.52). Catalysed by phosphoserine aminotransferase: serC (PA25_16970).
Step 3: O-Phospho-L-serine => L-Serine. O-Phospho-L-serine + H2O <=> L-Serine + Orthophosphate (R00582, EC 3.1.3.3). Catalysed by phosphoserine phosphatase: serB (PA25_26290).

[Formaldehyde assimilation, serine pathway (module M00346, partly present)]
Step 1: Glycine => L-Serine. 5,10-Methylenetetrahydrofolate + Glycine + H2O <=> Tetrahydrofolate + L-Serine (R00945, EC 2.1.2.1). Catalysed by glycine hydroxymethyltransferase: glyA (PA25_24260).
Step 2: L-Serine => Hydroxypyruvate. Reaction R00588. No gene is listed for this step.
Step 3: Hydroxypyruvate => D-Glycerate. D-Glycerate + NAD+ <=> Hydroxypyruvate + NADH + H+ (R01388, EC 1.1.1.29). Catalysed by glycerate dehydrogenase: hprA (PA25_24510).
Step 4: D-Glycerate => 2-Phospho-D-glycerate. Reaction R08572. No gene is listed for this step.
Step 5: 2-Phospho-D-glycerate <=> Phosphoenolpyruvate. 2-Phospho-D-glycerate <=> Phosphoenolpyruvate + H2O (R00658, EC 4.2.1.11). Catalysed by enolase 1/2/3: eno (PA25_10210).
Step 6: Phosphoenolpyruvate => Oxaloacetate. Orthophosphate + Oxaloacetate <=> H2O + Phosphoenolpyruvate + CO2 (R00345, EC 4.1.1.31). Catalysed by phosphoenolpyruvate carboxylase: ppc (PA25_34160).
Step 7: Oxaloacetate => (S)-Malate. (S)-Malate + NAD+ <=> Oxaloacetate + NADH + H+ (R00342, EC 1.1.1.37). Catalysed by malate dehydrogenase: mdh (PA25_25900).
Step 8: (S)-Malate => L-Malyl-CoA. Reaction R01256. No gene is listed for this step.
Step 9: L-Malyl-CoA => Glyoxylate. Reaction R00473. No gene is listed for this step.
Step 10: Glyoxylate => Glycine. Reaction R00588. No gene is listed for this step.

[Formaldehyde assimilation, xylulose monophosphate pathway (module M00344, partly present)]
Step 1: Formaldehyde => Glycerone. Reaction R01440. No gene is listed for this step.
Step 2: Glycerone => Glycerone phosphate. Reaction R01011. No gene is listed for this step.
Step 3: Glycerone phosphate <=> D-Fructose 1,6-bisphosphate. D-Fructose 1,6-bisphosphate <=> Glycerone phosphate + D-Glyceraldehyde 3-phosphate (R01068, EC 4.1.2.13). Catalysed by fructose-bisphosphate aldolase, class II: fba (PA25_27260).
Step 4: D-Fructose 1,6-bisphosphate => D-Fructose 6-phosphate. D-Fructose 1,6-bisphosphate + H2O <=> D-Fructose 6-phosphate + Orthophosphate (R00762, EC 3.1.3.11). Catalysed by fructose-1,6-bisphosphatase I: fbp (PA25_28790).

[Further reactions]
- Acetate <=> Acetyl phosphate. ATP + Acetate <=> ADP + Acetyl phosphate (R00315, EC 2.7.2.1). Catalysed by acetate kinase: ackA (PA25_13610).
- Acetyl phosphate <=> Acetyl-CoA. Acetyl-CoA + Orthophosphate <=> CoA + Acetyl phosphate (R00230, EC 2.3.1.8). Catalysed by phosphate acetyltransferase: PA25_13600.
- Acetate <=> Acetyl-CoA. ATP + Acetate + CoA <=> AMP + Diphosphate + Acetyl-CoA (R00235, EC 6.2.1.1). Catalysed by acetyl-CoA synthetase: acsA (PA25_27360).
- (2R)-3-Sulfolactate => 3-Sulfopyruvate. (2R)-3-Sulfolactate + NAD+ <=> 3-Sulfopyruvate + NADH + H+ (R07136, EC 1.1.1.37). Catalysed by malate dehydrogenase: mdh.
- D-Fructose 6-phosphate => D-Fructose 1,6-bisphosphate. ATP + D-Fructose 6-phosphate <=> ADP + D-Fructose 1,6-bisphosphate (R00756, EC 2.7.1.11). Catalysed by 6-phosphofructokinase 1: pfkA (PA25_08080).
- L-Serine => 5,10-Methylenetetrahydromethanopterin. L-Serine + 5,6,7,8-Tetrahydromethanopterin <=> 5,10-Methylenetetrahydromethanopterin + Glycine + H2O (R09099, EC 2.1.2.1). Catalysed by glycine hydroxymethyltransferase: glyA.
- 2-Phospho-D-glycerate <=> 3-Phospho-D-glycerate (R01518, EC 5.4.2.12). Catalysed by 2,3-bisphosphoglycerate-independent phosphoglycerate mutase: gpmI (PA25_27090).
- Pyruvate => Phosphoenolpyruvate. ATP + Pyruvate + H2O <=> AMP + Phosphoenolpyruvate + Orthophosphate (R00199, EC 2.7.9.2). Catalysed by pyruvate, water dikinase: ppsA (PA25_39320).
- S-(Hydroxymethyl)glutathione => S-Formylglutathione. S-(Hydroxymethyl)glutathione + NAD+ <=> S-Formylglutathione + NADH + H+ (R06983, EC 1.1.1.284). Catalysed by S-(hydroxymethyl)glutathione dehydrogenase / alcohol dehydrogenase: frmA (PA25_13960).
- S-Formylglutathione => Formate. S-Formylglutathione + H2O <=> Formate + Glutathione (R00527, EC 3.1.2.12). Catalysed by S-formylglutathione hydrolase: yeiG (PA25_13950).

[Compounds on the reference map, across all species]
CO2; Pyruvate; Acetyl-CoA; Acetate; Oxaloacetate; Glycine; Glyoxylate; Formate; L-Serine; Formaldehyde; Phosphoenolpyruvate; L-Tyrosine; D-Fructose 6-phosphate; Tetrahydrofolate; Glycerone phosphate; D-Glyceraldehyde 3-phosphate; Methanol; 5,10-Methylenetetrahydrofolate; (S)-Malate; Hydroxypyruvate; Glycerone; 3-Phospho-D-glycerate; D-Ribulose 5-phosphate; Methylamine; Acetyl phosphate; D-Xylulose 5-phosphate; CO; D-Glycerate; 2-Oxoadipate; D-Fructose 1,6-bisphosphate; Tyramine; Dimethylamine; Trimethylamine; Sulfoacetaldehyde; 2-Phospho-D-glycerate; Methanofuran; Coenzyme F420; Formylmethanofuran; O-Phospho-L-serine; S-Formylglutathione; N-Methyl-L-glutamate; Reduced coenzyme F420; Trimethylamine N-oxide; 5,6,7,8-Tetrahydromethanopterin; 5-Formyl-5,6,7,8-tetrahydromethanopterin; Methane; 3-Phosphonooxypyruvate; Coenzyme M; 2-(Methylthio)ethanesulfonate; 5,10-Methenyltetrahydromethanopterin; L-Malyl-CoA; 5,10-Methylenetetrahydromethanopterin; 5-Methyl-5,6,7,8-tetrahydromethanopterin; Coenzyme B; 5-Amino-6-(1-D-ribitylamino)uracil; Coenzyme M 7-mercaptoheptanoylthreonine-phosphate heterodisulfide; 3-Sulfopyruvate; D-arabino-Hex-3-ulose 6-phosphate; (2R)-O-Phospho-3-sulfolactate; (2R)-3-Sulfolactate; S-(Hydroxymethyl)glutathione; (R)-(Homo)2-citrate; 2-Oxopimelate; 2-Oxosuberate; 7-Oxoheptanoic acid; 7-Mercaptoheptanoic acid; 7-Mercaptoheptanoylthreonine; (-)-threo-Iso(homo)2-citrate; (R)-(Homo)3-citrate; (-)-threo-Iso(homo)3-citrate; 5-Methyl-H4SPT; Tetrahydrosarcinapterin; Coenzyme F420-3; Coenzyme F420-1; Coenzyme F420-0; 7,8-Didemethyl-8-hydroxy-5-deazariboflavin; (2S)-Lactyl-2-diphospho-5'-guanosine; (2S)-2-Phospholactate; cis-(Homo)2-aconitate; cis-(Homo)3-aconitate; gamma-Glutamyltyramine; (5-Formylfuran-3-yl)methyl phosphate; [5-(Aminomethyl)furan-3-yl]methyl phosphate; [5-(Aminomethyl)furan-3-yl]methyl diphosphate; (4-{4-[2-(gamma-L-Glutamylamino)ethyl]phenoxymethyl}furan-2-yl)methanamine; 5-Amino-5-(4-hydroxybenzyl)-6-(D-ribitylimino)-5,6-dihydrouracil; Dehydro coenzyme F420-0; Enolpyruvoyl-2-diphospho-5'-guanosine

[Modules complete in this genome]
- Serine biosynthesis, glycerate-3P => serine (M00020)

[Related pathways]
- Glycolysis / Gluconeogenesis; Pentose phosphate pathway; Glycine, serine and threonine metabolism; Lysine biosynthesis; Glyoxylate and dicarboxylate metabolism; Other carbon fixation pathways; Riboflavin metabolism; Folate biosynthesis; Nitrogen metabolism; Sulfur metabolism
